A KEGG organism pathway
Organism: Alteromonas macleodii Black Sea 11 (Prokaryotes > Bacteria > other Gammaproteobacteria > Alteromonas)
The steps and any description are KEGG's general ones. This genome's genes are matched to them by orthology.

## Reactions
- Homogentisate => 4-Maleylacetoacetate. Homogentisate + Oxygen <=> 4-Maleylacetoacetate (R02519, EC 1.13.11.5). Catalysed by homogentisate 1,2-dioxygenase: AMBLS11_07075.
- 4-Maleylacetoacetate <=> 4-Fumarylacetoacetate (R03181, EC 5.2.1.2). Catalysed by maleylacetoacetate isomerase: AMBLS11_05260.
- 4-Fumarylacetoacetate => Fumarate + Acetoacetate. Acetoacetate + Fumarate <=> 4-Fumarylacetoacetate + H2O (R01364, EC 3.7.1.2). Catalysed by fumarylacetoacetate (FAA) hydrolase: AMBLS11_05255.
- Acrylamide => Acrylic acid. Acrylic acid + Ammonia <=> Acrylamide + H2O (R05551, EC 3.5.1.4). Catalysed by amidase: AMBLS11_07265, AMBLS11_18130.
- 2-Phenylacetamide => Phenylacetic acid. 2-Phenylacetamide + H2O <=> Phenylacetic acid + Ammonia (R02540, EC 3.5.1.4). Catalysed by amidase: AMBLS11_07265, AMBLS11_18130.

Name of this pathway: Styrene degradation - Alteromonas macleodii Black Sea 11
KEGG pathway amk00643
Class: Metabolism > Xenobiotics biodegradation and metabolism
